One subsystem of SRR9205716.asm1 (Gibbons-Lab/2021_microbiome_course_data), a genome-scale metabolic model of an organism or community that the file does not name: 8 reactions and 16 genes.
The model file names no subsystems; reactions are grouped by the subsystem or pathway that their identifiers have in BiGG, VMH, KEGG or MetaCyc, so a group may be only a fragment of its pathway.

1. Glutaminase, EC 1.4.1.13, 1.4.7.1, 3.5.1.2, 3.5.1.38, 4.3.3.6, 6.3.4.2, 6.3.5.2, 6.3.5.4, 6.3.5.5
   L-Glutamine + H2O -> L-Glutamate + Ammonium  (periplasm)
   Genes: k141_13_3 or k141_79_80
   Rhea 15889, 15890; KEGG R00256; MetaNetX MNXR100030

2. Glutamine synthetase, EC 6.3.1.2
   ATP + L-Glutamate + Ammonium -> ADP + L-Glutamine + H+ + Phosphate  (cytosol)
   Genes: k141_126_160
   Rhea 16169, 16170; KEGG R00253; MetaNetX MNXR100024

3. Glutaminase, EC 1.4.1.13, 1.4.7.1, 3.5.1.2, 3.5.1.38, 4.3.3.6, 6.3.4.2, 6.3.5.2, 6.3.5.4, 6.3.5.5
   L-Glutamine + H2O -> L-Glutamate + Ammonium  (cytosol)
   Genes: k141_101_3 or k141_126_176 or k141_13_3 or k141_79_113 or k141_79_114 or k141_79_87 or k141_82_50 or k141_82_61
   Rhea 15889, 15890; KEGG R00256; MetaNetX MNXR100030

4. Glutamate Decarboxylase, EC 4.1.1.15
   L-Glutamate + H+ -> 4-Aminobutanoate + CO2  (cytosol)
   Genes: k141_101_2 or k141_99_393
   Rhea 17785, 17786; KEGG R00261; MetaNetX MNXR95942

5. Glutamate dehydrogenase  NAD, EC 1.4.1.2, 1.4.1.3, 1.4.1.4
   L-Glutamate + H2O + Nicotinamide adenine dinucleotide <-> 2-Oxoglutarate + H+ + Nicotinamide adenine dinucleotide - reduced + Ammonium  (cytosol)
   Genes: k141_37_55
   Rhea 15133, 15134; KEGG R00243; MetaNetX MNXR100085

6. Glutamate dehydrogenase (NADP), EC 1.4.1.13, 1.4.1.3, 1.4.1.4
   L-Glutamate + H2O + Nicotinamide adenine dinucleotide phosphate <-> 2-Oxoglutarate + H+ + Nicotinamide adenine dinucleotide phosphate - reduced + Ammonium  (cytosol)
   Genes: k141_37_55 or (k141_79_110 and k141_82_61)
   Rhea 11612, 11613; KEGG R00248; MetaNetX MNXR100086

7. Glutamate synthase  NADH2, EC 1.4.1.14
   2-Oxoglutarate + L-Glutamine + H+ + Nicotinamide adenine dinucleotide - reduced -> 2 L-Glutamate + Nicotinamide adenine dinucleotide  (cytosol)
   Genes: k141_53_155 or k141_79_110 or k141_82_61 or (k141_79_109 and k141_79_110)
   Rhea 13753, 13754; KEGG R00093; MetaNetX MNXR100289

8. Glutamate synthase (NADPH), EC 1.4.1.13
   2-Oxoglutarate + L-Glutamine + H+ + Nicotinamide adenine dinucleotide phosphate - reduced -> 2 L-Glutamate + Nicotinamide adenine dinucleotide phosphate  (cytosol)
   Genes: k141_53_155 or k141_79_110 or k141_82_61 or (k141_79_109 and k141_79_110) or (k141_79_110 and k141_82_61)
   Rhea 15501, 15502; KEGG R00114; MetaNetX MNXR100291

Subsystem: Glutamate metabolism